Phosphatidylcholine Biosynthesis PC(14:1(9Z)/22:6(4Z,7Z,10Z,13Z,16Z,19Z)) (SMP0014271, PW015142)

Organism: Homo sapiens
Category: Metabolite Pathway / Metabolic

Description
Phosphatidylcholines (PC) are a class of phospholipids that incorporate a phosphocholine headgroup into a diacylglycerol backbone. They are the most abundant phospholipid in eukaryotic cell membranes and has both structural and signalling roles. In eukaryotes, there exist two phosphatidylcholine biosynthesis pathways: the Kennedy pathway and the methylation pathway. The Kennedy pathway begins with the direct phosphorylation of free choline into phosphocholine followed by conversion into CDP-choline and subsequently phosphatidylcholine. It is the major synthesis route in animals. The methylation pathway involves the 3 successive methylations of phosphatidylethanolamine to form phosphatidylcholine. The first reaction of the Kennedy pathway involves the cytosol-localized enzyme choline/ethanolamine kinase catalyzing the conversion of choline into phosphocholine. Second, choline-phosphate cytidylyltransferase, localized to the endoplasmic reticulum membrane, catalyzes the conversion of phosphocholine to CDP-choline. Last, choline/ethanolaminephosphotransferase catalyzes phosphatidylcholine biosynthesis from CDP-choline. It requires either magnesium or manganese ions as cofactors. A parallel Kennedy pathway forms phosphatidylethanolamine from ethanolamine - the only difference being a different enzyme, ethanolamine-phosphate cytidylyltransferase, catalyzing the second step. Phosphatidylethanolamine is also synthesized from phosphatidylserine in the mitochondrial membrane by phosphatidylserine decarboxylase. Phosphatidylethanolamine funnels into the methylation pathway in which phosphatidylethanolamine N-methyltransferase (PEMT) then catalyzes three sequential N-methylation steps to convert phosphatidylethanolamine to phosphatidylcholine. PEMT uses S-adenosyl-L-methionine as a methyl donor.

Reactions
1. Ethanolamine + Adenosine triphosphate => Adenosine diphosphate + Hydrogen Ion + O-Phosphoethanolamine; enzyme: Choline kinase alpha (CHKA); EC 2.7.1.82
2. Cytidine triphosphate + O-Phosphoethanolamine => CDP-Ethanolamine + Pyrophosphate; enzyme: Ethanolamine-phosphate cytidylyltransferase (PCYT2); EC 2.7.7.14
3. CDP-Ethanolamine + DG(14:1(9Z)/22:6(4Z,7Z,10Z,13Z,16Z,19Z)/0:0) => Cytidine monophosphate + PE(14:1(9Z)/22:6(4Z,7Z,10Z,13Z,16Z,19Z)); enzyme: Choline/ethanolaminephosphotransferase 1 (CEPT1)
4. PE(14:1(9Z)/22:6(4Z,7Z,10Z,13Z,16Z,19Z)) + S-Adenosylmethionine => S-Adenosylhomocysteine + PE-NMe(14:1(9Z)/22:6(4Z,7Z,10Z,13Z,16Z,19Z)); enzyme: Phosphatidylethanolamine N-methyltransferase (PEMT)
5. PE-NMe(14:1(9Z)/22:6(4Z,7Z,10Z,13Z,16Z,19Z)) + S-Adenosylmethionine => S-Adenosylhomocysteine + PE-NMe2(14:1(9Z)/22:6(4Z,7Z,10Z,13Z,16Z,19Z)); enzyme: Phosphatidylethanolamine N-methyltransferase (PEMT); EC 2.1.1.71
6. PE-NMe2(14:1(9Z)/22:6(4Z,7Z,10Z,13Z,16Z,19Z)) + S-Adenosylmethionine => S-Adenosylhomocysteine + PC(14:1(9Z)/22:6(4Z,7Z,10Z,13Z,16Z,19Z)); enzyme: Phosphatidylethanolamine N-methyltransferase (PEMT); EC 2.1.1.71
7. Choline + Adenosine triphosphate => Adenosine diphosphate + Phosphorylcholine; enzyme: Choline kinase alpha (CHKA)
8. Cytidine triphosphate + Phosphorylcholine => CDP-Choline + Pyrophosphate; enzyme: Choline-phosphate cytidylyltransferase A (PCYT1A); EC 2.7.7.15
9. DG(14:1(9Z)/22:6(4Z,7Z,10Z,13Z,16Z,19Z)/0:0) + CDP-Choline => Cytidine monophosphate + Hydrogen Ion + PC(14:1(9Z)/22:6(4Z,7Z,10Z,13Z,16Z,19Z)); enzyme: Choline/ethanolaminephosphotransferase 1 (CEPT1)
10. PS(14:1(9Z)/22:6(4Z,7Z,10Z,13Z,16Z,19Z)) => PE(14:1(9Z)/22:6(4Z,7Z,10Z,13Z,16Z,19Z)) + Carbon dioxide; enzyme: Phosphatidylserine decarboxylase proenzyme (PISD)

Proteins
Phosphatidylethanolamine N-methyltransferase (PEMT, Q9UBM1); Phosphatidylserine decarboxylase proenzyme (PISD, Q9UG56); Ethanolamine-phosphate cytidylyltransferase (PCYT2, Q99447); Choline/ethanolaminephosphotransferase 1 (CEPT1, Q9Y6K0); Choline kinase alpha (CHKA, P35790); Choline-phosphate cytidylyltransferase A (PCYT1A, P49585)

Metabolites
Adenosine diphosphate; Adenosine triphosphate; CDP-Choline; CDP-Ethanolamine; Carbon dioxide; Choline; Cytidine monophosphate; Cytidine triphosphate; DG(14:1(9Z)/22:6(4Z,7Z,10Z,13Z,16Z,19Z)/0:0); Ethanolamine; Hydrogen Ion; O-Phosphoethanolamine; PC(14:1(9Z)/22:6(4Z,7Z,10Z,13Z,16Z,19Z)); PE(14:1(9Z)/22:6(4Z,7Z,10Z,13Z,16Z,19Z)); PE-NMe(14:1(9Z)/22:6(4Z,7Z,10Z,13Z,16Z,19Z)); PE-NMe2(14:1(9Z)/22:6(4Z,7Z,10Z,13Z,16Z,19Z)); PS(14:1(9Z)/22:6(4Z,7Z,10Z,13Z,16Z,19Z)); Phosphorylcholine; Pyrophosphate; S-Adenosylhomocysteine; S-Adenosylmethionine

References
PMID 19915674, PMID 22791820, PMID 10893425, PMID 24387990, PMID 24387991, PMID 7918629, PMID 9083101, PMID 14702039